Lactobacillus salivarius strain CCuG44481 (Tjmoutinho/Lactobacillus): Fatty Acid Degradation
Organism: Ligilactobacillus salivarius
3 reactions and 4 genes.
The model file names no subsystems; reactions are grouped by the subsystem or pathway that their identifiers have in BiGG, VMH, KEGG or MetaCyc, so a group may be only a fragment of its pathway.

1. (S)-3-Hydroxybutanoyl-CoA:NAD+ oxidoreductase (rxn01451_c), EC 1.1.1.211, 1.1.1.35
   NAD + (S)-3-Hydroxybutyryl-CoA <-> NADH + H+ + Acetoacetyl-CoA  (cytosol)
   Genes: 1624__SBML_DOT@SBML_DOT__peg_._1765 or 1624__SBML_DOT@SBML_DOT__peg_._1765

2. primary_alcohol:NAD+ oxidoreductase (rxn05871_c), EC 1.1.1.1, 1.1.1.71
   NAD + 1-Alcohol <-> NADH + H+ + RCHO  (cytosol)
   Genes: 1624__SBML_DOT@SBML_DOT__peg_._1412 or 1624__SBML_DOT@SBML_DOT__peg_._1507 or 1624__SBML_DOT@SBML_DOT__peg_._1649

3. Acetyl-CoA:acetyl-CoA C-acetyltransferase (rxn00178_c), EC 2.3.1.9
   2 Acetyl-CoA -> CoA + Acetoacetyl-CoA  (cytosol)